E. coli iJR904 (bioasp/meneco-pp): Glyoxylate Metabolism
Organism: an organism or community that the file does not name
3 reactions.
The model file names no subsystems; reactions are grouped by the subsystem or pathway that their identifiers have in BiGG, VMH, KEGG or MetaCyc, so a group may be only a fragment of its pathway.

1. Glycerate kinase (GLYCK), EC 2.7.1.31
   ATP C10H12N5O13P3 + (R)-Glycerate → ADP C10H12N5O10P2 + H+ + 3-Phospho-D-glycerate  (cytosol)

2. Glycolate dehydrogenase (NAD) (GLYCLTDx), EC 1.1.1.26, 1.1.1.29, 1.1.1.79
   Glyoxylate + H+ + NADH → NAD+ + Glycolate C2H3O3  (cytosol)

3. Glycolate dehydrogenase (NADP) (GLYCLTDy), EC 1.1.1.79
   Glyoxylate + H+ + NADPH → NADP+ + Glycolate C2H3O3  (cytosol)